One subsystem of Path2Models BMID000000142216, a genome-scale metabolic model of Streptomyces davawensis JCM 4913: 7 reactions and 6 genes.
The model assigns no subsystems; reactions are grouped by the KEGG pathway of their KEGG reaction, so a group may be only a fragment of its pathway. Arrows are two-way because the pipeline did not curate directions.

1. R02601, EC 4.2.1.-, 4.2.1.80
   H2O + 2-Hydroxy-2,4-pentadienoate ⇌ 4-hydroxy-2-oxopentanoate  (intracellular)
   Genes: BN159_1390

2. 4-hydroxy-2-oxopentanoate pyruvate-lyase (acetaldehyde-forming), EC 4.1.3.39
   pyruvate + acetaldehyde ⇌ 4-hydroxy-2-oxopentanoate  (intracellular)
   Genes: BN159_1388 or BN159_4098

3. acetaldehyde:NAD+ oxidoreductase (CoA-acetylating), EC 1.2.1.10
   H(+) + NADH(2-) + acetyl-CoA(4-) ⇌ CoA + acetaldehyde + NAD(+)  (intracellular)
   Genes: BN159_1389

4. biphenyl,NADH2:oxygen oxidoreductase (2,3-hydroxylating), EC 1.14.12.18
   H(+) + NADH(2-) + biphenyl + dioxygen ⇌ (1S,2R)-3-phenylcyclohexa-3,5-diene-1,2-diol + NAD(+)  (intracellular)
   Genes: BN159_6567 or BN159_7394

5. biphenyl,NADH:oxygen oxidoreductase (2,3-hydroxylating), EC 1.14.12.18
   H(+) + biphenyl + dioxygen + NADPH ⇌ (1S,2R)-3-phenylcyclohexa-3,5-diene-1,2-diol + NADP(+)  (intracellular)
   Genes: BN159_6567 or BN159_7394

6. R05262, EC 1.14.12.18
   H(+) + dioxygen + NADPH + 4-chlorobiphenyl ⇌ NADP(+) + (1S,2R)-3-(4-chlorophenyl)cyclohexa-3,5-diene-1,2-diol  (intracellular)
   Genes: BN159_6567 or BN159_7394

7. biphenyl,NADH:oxygen oxidoreductase (2,3-hydroxylating), EC 1.14.12.18
   H(+) + NADH(2-) + dioxygen + 4-chlorobiphenyl ⇌ (1S,2R)-3-(4-chlorophenyl)cyclohexa-3,5-diene-1,2-diol + NAD(+)  (intracellular)
   Genes: BN159_6567 or BN159_7394

Subsystem: Dioxin degradation